Transport, ER membrane to vacuolar membrane in Yarrowia lipolytica
Subsystem of v4.1.2 (Halion1/dFBA-Y.lipo), a genome-scale metabolic model of Yarrowia lipolytica. It holds 7 reactions.

- phosphatidate [endoplasmic reticulum membrane] <-> phosphatidate [vacuolar membrane]. phosphatidate transport, ER membrane-vacuolar membrane, no gene assigned. Collapsed lipid metabolism
- 1-phosphatidyl-1D-myo-inositol [endoplasmic reticulum membrane] <-> 1-phosphatidyl-1D-myo-inositol [vacuolar membrane]. 1-phosphatidyl-1D-myo-inositol transport, ER membrane-vacuolar membrane, no gene assigned. Collapsed lipid metabolism
- phosphatidyl-L-serine [endoplasmic reticulum membrane] <-> phosphatidyl-L-serine [vacuolar membrane]. phosphatidyl-L-serine transport, ER membrane-vacuolar membrane, no gene assigned. Collapsed lipid metabolism
- phosphatidylethanolamine [vacuolar membrane] <-> phosphatidylethanolamine [endoplasmic reticulum membrane]. phosphatidylethanolamine transport, vacuolar membrane-ER membrane, no gene assigned. Collapsed lipid metabolism
- 1-phosphatidyl-1D-myo-inositol 3-phosphate [vacuolar membrane] <-> 1-phosphatidyl-1D-myo-inositol 3-phosphate [endoplasmic reticulum membrane]. 1-phosphatidyl-1D-myo-inositol 3-phosphate transport, vacuolar membrane-ER membrane, no gene assigned. Collapsed lipid metabolism
- 1-phosphatidyl-1D-myo-inositol 3-phosphate [vacuolar membrane] <-> 1-phosphatidyl-1D-myo-inositol 3-phosphate [Golgi membrane]. 1-phosphatidyl-1D-myo-inositol 3-phosphate transport, vacuolar membrane-Golgi membrane, no gene assigned. Collapsed lipid metabolism
- 1-phosphatidyl-1D-myo-inositol 3,5-bisphosphate [vacuolar membrane] <-> 1-phosphatidyl-1D-myo-inositol 3,5-bisphosphate [cell envelope]. 1-phosphatidyl-1D-myo-inositol 3,5-bisphosphate transport, vacuolar membrane-cell envelope, no gene assigned. Collapsed lipid metabolism